Path2Models BMID000000140513: Phosphonate and phosphinate metabolism
Organism: Sus scrofa
1 reaction and 2 genes.
The model assigns no subsystems; reactions are grouped by the KEGG pathway of their KEGG reaction, so a group may be only a fragment of its pathway. Arrows are two-way because the pipeline did not curate directions.

- H(+) + CMP + Diacylglyceryl-2-aminoethylphosphonate ⇌ 1,2-diacyl-sn-glycerol + CMP-2-aminoethylphosphonate in the intracellular. CMP-2-aminoethylphosphonate:1,2-diacylglycerol ethanolaminephosphotransferase (EC 2.7.8.1), encoded by CEPT1 or SELENOI. KEGG R04920.